One subsystem of KBase model GCF_000026405.1, a genome-scale metabolic model of Leuconostoc citreum KM20: 3 reactions and 3 genes.
The model file names no subsystems; reactions are grouped by the subsystem or pathway that their identifiers have in BiGG, VMH, KEGG or MetaCyc, so a group may be only a fragment of its pathway.

- ATP + Propionate ⇌ ADP + Propionyl phosphate in the cytosol. ATP:propanoate phosphotransferase (EC 2.7.2.1, 2.7.2.15), encoded by LCK_RS03765 and LCK_RS01430. KEGG R01353.
- Phosphate + Propionyl-CoA ⇌ CoA + Propionyl phosphate in the cytosol. propanoyl-CoA:phosphate propanoyltransferase (EC 2.3.1.-, 2.3.1.222, 2.3.1.8), encoded by LCK_RS02895. KEGG R00921.
- CoA + 2-Oxobutyrate → Formate + Propionyl-CoA in the cytosol. propanoyl-CoA:formate C-propanoyltransferase (EC 2.3.1.-, 2.3.1.54), no gene assigned. KEGG R06987.

Subsystem: Propanoate metabolism